One subsystem of Path2Models BMID000000141428, a genome-scale metabolic model of Bordetella pertussis (strain Tohama I / ATCC BAA-589 / NCTC 13251): 16 reactions and 30 genes.
The model assigns no subsystems; reactions are grouped by the KEGG pathway of their KEGG reaction, so a group may be only a fragment of its pathway. Arrows are two-way because the pipeline did not curate directions.

1. ATP:L-aspartate 4-phosphotransferase, EC 2.7.2.4
   ATP + L-aspartate(1-) <-> 4-phosphonato-L-aspartic acid(2-) + ADP  (intracellular)
   Genes: BP1913 or MetaCyc_BP1913_MONOMER

2. L-Aspartate-4-semialdehyde:NADP+ oxidoreductase (phosphorylating), EC 1.2.1.11
   H(+) + 4-phosphonato-L-aspartic acid(2-) + NADPH <-> L-aspartate 4-semialdehyde + NADP(+) + phosphate  (intracellular)
   Genes: BP1484 or MetaCyc_BP1484_MONOMER

3. L-Homoserine:NAD+ oxidoreductase, EC 1.1.1.3
   H(+) + NADH(2-) + L-aspartate 4-semialdehyde <-> L-homoserine zwitterion + NAD(+)  (intracellular)
   Genes: BP2784

4. L-homoserine:NADP+ oxidoreductase, EC 1.1.1.3
   H(+) + L-aspartate 4-semialdehyde + NADPH <-> L-homoserine zwitterion + NADP(+)  (intracellular)
   Genes: BP2784 or MetaCyc_BP2784_MONOMER

5. 2,3,4,5-Tetrahydrodipicolinate:NADP+ oxidoreductase, EC 1.3.1.26
   H(+) + NADPH + (S)-2,3-dihydrodipicolinate <-> (S)-2,3,4,5-tetrahydrodipicolinate(2-) + NADP(+)  (intracellular)
   Genes: BP2509 or MetaCyc_BP2509_MONOMER

6. 2,3,4,5-Tetrahydrodipicolinate:NAD+ oxidoreductase, EC 1.3.1.26
   H(+) + NADH(2-) + (S)-2,3-dihydrodipicolinate <-> (S)-2,3,4,5-tetrahydrodipicolinate(2-) + NAD(+)  (intracellular)
   Genes: BP2509

7. Succinyl-CoA:2,3,4,5-tetrahydropyridine-2,6-dicarboxylate N-succinyltransferase, EC 2.3.1.117
   H2O + (S)-2,3,4,5-tetrahydrodipicolinate(2-) + succinyl-CoA(5-) <-> CoA + L-2-succinylamino-6-oxoheptanedioate(3-)  (intracellular)
   Genes: BP1764

8. N-Succinyl-L-2,6-diaminoheptanedioate:2-oxoglutarate amino-transferase, EC 2.6.1.17
   L-2-succinylamino-6-oxoheptanedioate(3-) + L-glutamate <-> N-(3-carboxylatopropionyl)-LL-2,6-diaminopimelate(2-) + 2-oxoglutarate  (intracellular)
   Genes: BP0451 or MetaCyc_BP2785_MONOMER

9. L-2-aminoadipate:2-oxoglutarate aminotransferase, EC 2.6.1.39
   2-oxoglutarate + L-2-aminoadipate <-> 2-oxoadipate(2-) + L-glutamate  (intracellular)
   Genes: BP3685

10. N-Succinyl-LL-2,6-diaminoheptanedioate amidohydrolase, EC 3.5.1.18
   succinate(2-) + (2S,6S)-2,6-diaminopimelic acid dizwitterion <-> N-(3-carboxylatopropionyl)-LL-2,6-diaminopimelate(2-) + H2O  (intracellular)
   Genes: BP1763 or MetaCyc_BP1763_MONOMER

11. L-aspartate-4-semialdehyde hydro-lyase [adding pyruvate and cyclizing; (2S,4S)-4-hydroxy-2,3,4,5-tetrahydrodipicolinate-forming], EC 4.3.3.-, 4.3.3.7
   pyruvate + L-aspartate 4-semialdehyde <-> H(+) + H2O + (4S)-4-hydroxy-2,3,4,5-tetrahydro-(2S)-dipicolinate  (intracellular)
   Genes: BP0644 or BP1570 or BP3687 or MetaCyc_BP0644_MONOMER or MetaCyc_BP2654_MONOMER or MetaCyc_BP1570_MONOMER or MetaCyc_BP3687_MONOMER

12. UDP-N-acetylmuramoyl-L-alanyl-D-glutamyl-meso-2,6-diaminoheptanedioate:D-alanyl-D-alanine ligase(ADP-forming), EC 6.3.2.10, 6.3.2.15
   H(+) + UDP-N-acetylmuramoyl-L-alanyl-D-glutamyl-6-carboxy-L-lysyl-D-alanyl-D-alanine + ADP + phosphate <-> UDP-N-acetylmuramoyl-L-alanyl-D-gamma-glutamyl-meso-2,6-diaminoheptanedioate(4-) + ATP + D-alanyl-D-alanine  (intracellular)
   Genes: BP3027 or MetaCyc_BP3027_MONOMER or MetaCyc_BP3022_MONOMER

13. UDP-N-acetylmuramoyl-L-alanyl-D-glutamate:(L)-meso-2,6-diaminoheptanedioate gamma-ligase (ADP-forming), EC 6.3.2.13
   H(+) + UDP-N-acetylmuramoyl-L-alanyl-D-gamma-glutamyl-meso-2,6-diaminoheptanedioate(4-) + ADP + phosphate <-> ATP + meso-2,6-diaminopimelic acid dizwitterion + UDP-N-acetylmuramoyl-L-alanyl-D-glutamate(4-)  (intracellular)
   Genes: BP3027 or MetaCyc_BP3027_MONOMER

14. LL-2,6-Diaminoheptanedioate 2-epimerase, EC 5.1.1.7
   (2S,6S)-2,6-diaminopimelic acid dizwitterion <-> meso-2,6-diaminopimelic acid dizwitterion  (intracellular)
   Genes: BP3074 or MetaCyc_BP3074_MONOMER

15. meso-2,6-diaminoheptanedioate carboxy-lyase (L-lysine-forming), EC 4.1.1.20
   H(+) + meso-2,6-diaminopimelic acid dizwitterion <-> CO(2) + L-lysinium(1+)  (intracellular)
   Genes: BP3653 or MetaCyc_BP3653_MONOMER

16. 2-Hydroxybutane-1,2,4-tricarboxylate hydro-lyase, EC 4.2.1.114, 4.2.1.36, 4.2.1.79
   H2O + but-1-ene-1,2,4-tricarboxylate <-> (2R)-homocitrate  (intracellular)
   Genes: BP2014 or BP2369

Subsystem: Lysine biosynthesis